One subsystem of AGORA2 Salmonella enterica subsp enterica serovar Agona str 59 F 08, a genome-scale metabolic model of Salmonella enterica subsp enterica serovar Agona str 59 F 08, version 2.01: 20 reactions and 35 genes.

1. aspartate kinase, irreversible
   L-aspartate + ATP → 4-Phospho-L-aspartate + ADP  (cytosol)
   Genes: 1265631.3.3570.peg or 1265631.3.3723.peg or 1265631.3.4423.peg

2. aspartate-semialdehyde dehydrogenase, EC 1.2.1.11
   L-Aspartate 4-semialdehyde + Nicotinamide adenine dinucleotide phosphate + hydrogenphosphate ⇌ 4-Phospho-L-aspartate + proton + Nicotinamide adenine dinucleotide phosphate - reduced  (cytosol)
   Genes: 1265631.3.1738_2.peg

3. Choline sulfate sulfohydrolase, EC 3.1.6.6
   Choline sulfate + Water → Choline + proton + sulfate  (cytosol)
   Genes: SA59_RS11750

4. choline dehydrogenase, EC 1.1.1.-, 1.1.1.1
   Choline + Nicotinamide adenine dinucleotide → betaine aldehyde + proton + Nicotinamide adenine dinucleotide - reduced  (cytosol)
   Genes: SA59_RS18125 or SA59_RS19040 or WP_000864936.1 or SA59_RS25080 or WP_000152567.1

5. homoserine dehydrogenase (NADH), EC 1.1.1.3
   L-homoserine + Nicotinamide adenine dinucleotide ⇌ L-Aspartate 4-semialdehyde + proton + Nicotinamide adenine dinucleotide - reduced  (cytosol)
   Genes: 1265631.3.3723_1.peg or 1265631.3.4423_1.peg

6. homoserine dehydrogenase (NADPH), EC 1.1.1.3
   L-homoserine + Nicotinamide adenine dinucleotide phosphate ⇌ L-Aspartate 4-semialdehyde + proton + Nicotinamide adenine dinucleotide phosphate - reduced  (cytosol)
   Genes: 1265631.3.3723.peg or 1265631.3.4423.peg

7. homoserine kinase, EC 2.7.1.39
   ATP + L-homoserine → ADP + proton + O-phosphonato-L-homoserine(2-)  (cytosol)
   Genes: 1265631.3.4422_6.peg

8. Threonine Synthase, EC 4.2.3.1
   Water + O-phosphonato-L-homoserine(2-) → hydrogenphosphate + L-threonine  (cytosol)
   Genes: 1265631.3.4421.peg

9. Threonine aldolase
   L-threonine → Acetaldehyde + Glycine  (cytosol)
   Genes: 1265631.3.2435.peg

10. glycine-cleavage complex, EC 1.4.4.2
   Glycine + proton + Lipoylprotein → S-Aminomethyldihydrolipoylprotein + Carbon dioxide  (cytosol)
   Genes: SA59_RS10900

11. glycine cleavage complex, EC 2.1.2.10
   S-Aminomethyldihydrolipoylprotein + 5,6,7,8-Tetrahydrofolate → Dihydrolipolprotein + 5,10-Methylenetetrahydrofolate + Ammonium  (cytosol)
   Genes: (SA59_RS10905 and SA59_RS10910) or (SA59_RS12215 or WP_001028589.1)

12. glycine-cleavage complex, EC 1.8.1.4
   Dihydrolipolprotein + Nicotinamide adenine dinucleotide → proton + Lipoylprotein + Nicotinamide adenine dinucleotide - reduced  (cytosol)
   Genes: (SA59_RS10900 and SA59_RS10905) or (unknown gene and SA59_RS10905 and unknown gene) or WP_000972961.1

13. Glycine Hydroxymethyltransferase, Reversible, EC 2.1.2.1
   L-serine + 5,6,7,8-Tetrahydrofolate ⇌ Glycine + Water + 5,10-Methylenetetrahydrofolate  (cytosol)
   Genes: 1265631.3.1264.peg

14. glycine C-acetyltransferase irreversible
   Acetyl-CoA + Glycine → L-2-amino-3-oxobutanoic acid + Coenzyme A  (cytosol)
   Genes: 1265631.3.1551_4.peg

15. L-threonine dehydrogenase, EC 1.1.1.103
   Nicotinamide adenine dinucleotide + L-threonine → L-2-amino-3-oxobutanoic acid + proton + Nicotinamide adenine dinucleotide - reduced  (cytosol)
   Genes: 1265631.3.1552.peg

16. L-Threonine Deaminase, EC 4.3.1.19
   L-threonine → 2-Oxobutanoate + Ammonium  (cytosol)
   Genes: 1265631.3.1832_2.peg or 1265631.3.3936_3.peg

17. O-carbamoyl-L-serine ammonia-lyase (decarboxylating; pyruvate-forming)
   Water + proton + O-Carbamoyl-L-serine ⇌ Carbon dioxide + 2 Ammonium + Pyruvate  (cytosol)
   Genes: WP_000624277.1 or WP_001518989.1 or WP_000626384.1

18. Phosphoserine Transaminase, EC 2.6.1.52
   3-phosphonatooxypyruvate(3-) + L-glutamate → 2-Oxoglutarate + O-Phospho-L-serine  (cytosol)
   Genes: 1265631.3.2805_2.peg

19. Phosphoserine Phosphatase (L-Serine), EC 3.1.3.3
   Water + O-Phospho-L-serine → hydrogenphosphate + L-serine  (cytosol)
   Genes: 1265631.3.3161_4.peg or 1265631.3.4445_4.peg or 1265631.3.4446_4.peg

20. d_Serine deaminase, EC 4.3.1.18
   D-serine → Ammonium + Pyruvate  (cytosol)
   Genes: WP_000427987.1 or SA59_RS13325

Genes: 1265631.3.1738_2.peg, 1265631.3.3570.peg, 1265631.3.3723.peg, 1265631.3.4423.peg, SA59_RS18125, SA59_RS19040, WP_000864936.1, SA59_RS25080, WP_000152567.1, SA59_RS11750, SA59_RS10900, SA59_RS10905, SA59_RS10910, SA59_RS12215, WP_001028589.1, WP_000972961.1, 1265631.3.1264.peg, 1265631.3.1551_4.peg, 1265631.3.3723_1.peg, 1265631.3.4423_1.peg, 1265631.3.4422_6.peg, WP_000624277.1, WP_001518989.1, WP_000626384.1, 1265631.3.2805_2.peg, 1265631.3.3161_4.peg, 1265631.3.4445_4.peg, 1265631.3.4446_4.peg, WP_000427987.1, SA59_RS13325, 1265631.3.2435.peg, 1265631.3.1552.peg, 1265631.3.1832_2.peg, 1265631.3.3936_3.peg, 1265631.3.4421.peg

Subsystem: Glycine, serine, alanine, and threonine metabolism